Pathway: Metabolic pathways - Raphidiopsis curvata (part 4 of 6)
KEGG pathway rcs01100
Organism: Raphidiopsis curvata (Prokaryotes > Bacteria > Cyanobacteriota > Raphidiopsis)
Derived from the reference map by orthology, which does not show that the pathway is active here.

[Molybdenum cofactor biosynthesis, GTP => molybdenum cofactor (module M00880, partly present)]
3) Precursor Z <=> Molybdopterin. Precursor Z + 2 Thiocarboxy-[sulfur-carrier protein] <=> Molybdopterin + 2 Sulfur-carrier protein (R09395, EC 2.8.1.12). Catalysed by molybdopterin synthase catalytic subunit: NIES932_29180.
4) Molybdopterin <=> Adenylated molybdopterin. ATP + Molybdopterin <=> Diphosphate + Adenylated molybdopterin (R09726, EC 2.7.7.75). Catalysed by molybdopterin adenylyltransferase: NIES932_07180.
5) Adenylated molybdopterin <=> Molybdoenzyme molybdenum cofactor. Adenylated molybdopterin + Molybdate <=> Molybdoenzyme molybdenum cofactor + AMP + H2O (R09735, EC 2.10.1.1). Catalysed by molybdopterin molybdotransferase: NIES932_22890.

[Pyrimidine deoxyribonucleotide biosynthesis, UDP => dTTP (module M00938, partly present)]
1) UDP <=> dUDP. Reaction R02018. No gene is listed for this step.
2) dUDP <=> dUTP. Reaction R02331 (NIES932_30620), as in step 8 of module M00053.
3) dUTP <=> dUMP. Reaction R02100. No gene is listed for this step.
4) dUMP <=> dTMP. dUMP + 5,10-Methylenetetrahydrofolate <=> Dihydrofolate + dTMP (R02101, EC 2.1.1.45). Catalysed by thymidylate synthase: NIES932_10700.
5) dTMP <=> dTDP. ATP + dTMP <=> ADP + dTDP (R02094, EC 2.7.4.9). Catalysed by dTMP kinase: NIES932_24250.
6) dTDP <=> dTTP. ATP + dTDP <=> ADP + dTTP (R02093, EC 2.7.4.6). Catalysed by nucleoside-diphosphate kinase: NIES932_30620.

[Adenine ribonucleotide degradation, AMP => Urate (module M00958, partly present)]
1) AMP <=> IMP. Reaction R00181. No gene is listed for this step.
2) IMP <=> Inosine. IMP + H2O <=> Inosine + Orthophosphate (R01126, EC 3.1.3.5). Catalysed by 5'-nucleotidase: NIES932_00920; 5'/3'-nucleotidase: NIES932_11240.
3) From the substrate of step 1: AMP <=> Adenosine. AMP + H2O <=> Adenosine + Orthophosphate (R00183, EC 3.1.3.5). Catalysed by 5'-nucleotidase: NIES932_00920; 5'/3'-nucleotidase: NIES932_11240.
4) Adenosine <=> Inosine. Adenosine + H2O <=> Inosine + Ammonia (R01560, EC 3.5.4.4). Catalysed by purine-nucleoside/S-methyl-5'-thioadenosine phosphorylase / adenosine deaminase: NIES932_30520.
5) Inosine <=> Hypoxanthine. Inosine + Orthophosphate <=> Hypoxanthine + alpha-D-Ribose 1-phosphate (R01863, EC 2.4.2.1). Catalysed by purine-nucleoside/S-methyl-5'-thioadenosine phosphorylase / adenosine deaminase: NIES932_30520.
6) Hypoxanthine <=> Xanthine. Reaction R01768 or R01769. No gene is listed for this step.
7) Xanthine <=> Urate. Reaction R02103 or R02107. No gene is listed for this step.

[Phenylalanine biosynthesis, chorismate => phenylpyruvate => phenylalanine (module M00024, partly present)]
1) Chorismate <=> Prephenate (R01715, EC 5.4.99.5). Catalysed by chorismate mutase: NIES932_19820.
2) Prephenate <=> Phenylpyruvate. Prephenate <=> Phenylpyruvate + H2O + CO2 (R01373, EC 4.2.1.51). Catalysed by prephenate dehydratase: NIES932_07160.
3) Phenylpyruvate <=> L-Phenylalanine. L-Phenylalanine + 2-Oxoglutarate <=> Phenylpyruvate + L-Glutamate (R00694, EC 2.6.1.1, 2.6.1.9). Catalysed by aspartate aminotransferase: NIES932_08180; histidinol-phosphate aminotransferase: NIES932_29550.

[Methionine degradation (module M00035, partly present)]
1) L-Methionine <=> S-Adenosyl-L-methionine. Orthophosphate + Diphosphate + S-Adenosyl-L-methionine <=> ATP + L-Methionine + H2O (R00177, EC 2.5.1.6). Catalysed by S-adenosylmethionine synthetase: NIES932_23570.
2) S-Adenosyl-L-methionine <=> S-Adenosyl-L-homocysteine. S-Adenosyl-L-methionine + DNA cytosine <=> S-Adenosyl-L-homocysteine + 5-Methylcytosine in DNA (R04858, EC 2.1.1.37). Catalysed by DNA (cytosine-5)-methyltransferase 1: NIES932_07520, NIES932_13760, NIES932_29910.
3) S-Adenosyl-L-homocysteine <=> L-Homocysteine. S-Adenosyl-L-homocysteine + H2O <=> Adenosine + L-Homocysteine (R00192, EC 3.13.2.1). Catalysed by adenosylhomocysteinase: NIES932_05100.
4) L-Serine + L-Homocysteine <=> L-Cystathionine. Reaction R01290. No gene is listed for this step.

[C1-unit interconversion, prokaryotes (module M00140, partly present)]
1) Tetrahydrofolate <=> 5,10-Methylenetetrahydrofolate. 5,10-Methylenetetrahydrofolate + Glycine + H2O <=> Tetrahydrofolate + L-Serine (R00945, EC 2.1.2.1). Catalysed by glycine hydroxymethyltransferase: NIES932_16650.
2) 5,10-Methylenetetrahydrofolate <=> 5,10-Methenyltetrahydrofolate. 5,10-Methylenetetrahydrofolate + NADP+ <=> 5,10-Methenyltetrahydrofolate + NADPH (R01220, EC 1.5.1.5). Catalysed by methylenetetrahydrofolate dehydrogenase (NADP+) / methenyltetrahydrofolate cyclohydrolase: NIES932_06730.
3) 5,10-Methenyltetrahydrofolate <=> 10-Formyltetrahydrofolate. 5,10-Methenyltetrahydrofolate + H2O <=> 10-Formyltetrahydrofolate + H+ (R01655, EC 3.5.4.9). Catalysed by methylenetetrahydrofolate dehydrogenase (NADP+) / methenyltetrahydrofolate cyclohydrolase: NIES932_06730.
4) 10-Formyltetrahydrofolate <=> Tetrahydrofolate. Reaction R00943. No gene is listed for this step.

[Pantothenate biosynthesis, valine/L-aspartate => pantothenate (module M00119, partly present)]
1) L-Valine <=> 3-Methyl-2-oxobutanoic acid. Reaction R01214. No gene is listed for this step.
2) 3-Methyl-2-oxobutanoic acid <=> 2-Dehydropantoate. 5,10-Methylenetetrahydrofolate + 3-Methyl-2-oxobutanoic acid + H2O <=> Tetrahydrofolate + 2-Dehydropantoate (R01226, EC 2.1.2.11). Catalysed by 3-methyl-2-oxobutanoate hydroxymethyltransferase: NIES932_27790.
3) 2-Dehydropantoate <=> (R)-Pantoate. Reaction R02472. No gene is listed for this step.
4) New starting compound: L-Aspartate <=> beta-Alanine. L-Aspartate <=> beta-Alanine + CO2 (R00489, EC 4.1.1.11). Catalysed by aspartate 1-decarboxylase: NIES932_01470.
5) (R)-Pantoate + beta-Alanine <=> Pantothenate. ATP + (R)-Pantoate + beta-Alanine <=> AMP + Diphosphate + Pantothenate (R02473, EC 6.3.2.1). Catalysed by pantoate ligase / CMP/dCMP kinase: NIES932_08610.

[Assimilatory sulfate reduction, sulfate => H2S (module M00176, partly present)]
1) Sulfate <=> Adenylyl sulfate. ATP + Sulfate <=> Diphosphate + Adenylyl sulfate (R00529, EC 2.7.7.4). Catalysed by sulfate adenylyltransferase: NIES932_24970.
2) Adenylyl sulfate <=> 3'-Phosphoadenylyl sulfate. Reaction R00509. No gene is listed for this step.
3) 3'-Phosphoadenylyl sulfate <=> Sulfite. Thioredoxin + 3'-Phosphoadenylyl sulfate <=> Thioredoxin disulfide + Sulfite + Adenosine 3',5'-bisphosphate (R02021, EC 1.8.4.8). Catalysed by phosphoadenosine phosphosulfate reductase: NIES932_05790.
4) Sulfite <=> Hydrogen sulfide. Hydrogen sulfide + 6 Oxidized ferredoxin + 3 H2O <=> Sulfite + 6 Reduced ferredoxin + 6 H+ (R00859, EC 1.8.7.1). Catalysed by sulfite reductase (ferredoxin): NIES932_29960.

[Isoleucine biosynthesis, pyruvate => 2-oxobutanoate (module M00535, partly present)]
1) Pyruvate <=> (R)-2-Methylmalate. Reaction R07399. No gene is listed for this step.
2) (R)-2-Methylmalate <=> 2-Methylmaleate. (R)-2-Methylmalate <=> 2-Methylmaleate + H2O (R03896, EC 4.2.1.35). Catalysed by 3-isopropylmalate/(R)-2-methylmalate dehydratase large subunit: NIES932_23460; 3-isopropylmalate/(R)-2-methylmalate dehydratase small subunit: NIES932_23470.
3) 2-Methylmaleate <=> D-erythro-3-Methylmalate. 2-Methylmaleate + H2O <=> D-erythro-3-Methylmalate (R03898, EC 4.2.1.35). Catalysed by 3-isopropylmalate/(R)-2-methylmalate dehydratase large subunit: NIES932_23460; 3-isopropylmalate/(R)-2-methylmalate dehydratase small subunit: NIES932_23470.
4) D-erythro-3-Methylmalate <=> 2-Oxobutanoate. 2-Oxobutanoate + CO2 + NADH + H+ <=> D-erythro-3-Methylmalate + NAD+ (R00994, EC 1.1.1.85). Catalysed by 3-isopropylmalate dehydrogenase: NIES932_10590.

[Thiamine biosynthesis, archaea, AIR (+ NAD+) => TMP/TPP (module M00896, partly present)]
1) Glycine + NAD+ <=> ADP-5-ethyl-4-methylthiazole-2-carboxylate. Reaction R12026. No gene is listed for this step.
2) ADP-5-ethyl-4-methylthiazole-2-carboxylate <=> 2-(2-Carboxy-4-methylthiazol-5-yl)ethyl phosphate. Reaction R10711. No gene is listed for this step.
3) New starting compound: Aminoimidazole ribotide <=> 4-Amino-2-methyl-5-(phosphooxymethyl)pyrimidine. Aminoimidazole ribotide + S-Adenosyl-L-methionine <=> 4-Amino-2-methyl-5-(phosphooxymethyl)pyrimidine + 5'-Deoxyadenosine + L-Methionine + Formate + CO (R03472, EC 4.1.99.17). Catalysed by phosphomethylpyrimidine synthase: NIES932_23050.
4) 4-Amino-2-methyl-5-(phosphooxymethyl)pyrimidine <=> 4-Amino-5-hydroxymethyl-2-methylpyrimidine diphosphate. Reaction R04509. No gene is listed for this step.
5) 4-Amino-5-hydroxymethyl-2-methylpyrimidine diphosphate + 2-(2-Carboxy-4-methylthiazol-5-yl)ethyl phosphate <=> Thiamin monophosphate. 4-Amino-5-hydroxymethyl-2-methylpyrimidine diphosphate + 2-(2-Carboxy-4-methylthiazol-5-yl)ethyl phosphate <=> Thiamin monophosphate + Diphosphate + CO2 (R10712, EC 2.5.1.3). Catalysed by thiamine-phosphate pyrophosphorylase: NIES932_10170.
6) Thiamin monophosphate <=> Thiamin diphosphate. ATP + Thiamin monophosphate <=> ADP + Thiamin diphosphate (R00617, EC 2.7.4.16). Catalysed by thiamine-monophosphate kinase: NIES932_05330.

[CDP-Tyv biosynthesis, Glc-1P => CDP-Par => CDP-Tyv (module M01029, partly present)]
1) D-Glucose 1-phosphate <=> CDP-glucose. CTP + D-Glucose 1-phosphate <=> Diphosphate + CDP-glucose (R00956, EC 2.7.7.33). Catalysed by glucose-1-phosphate cytidylyltransferase: NIES932_14290, NIES932_28590.
2) CDP-glucose <=> CDP-4-dehydro-6-deoxy-D-glucose. CDP-glucose <=> CDP-4-dehydro-6-deoxy-D-glucose + H2O (R02426, EC 4.2.1.45). Catalysed by CDP-glucose 4,6-dehydratase: rfbG (NIES932_28570).
3) CDP-4-dehydro-6-deoxy-D-glucose <=> CDP-4-dehydro-3,6-dideoxy-D-glucose. Reaction R03391 or R03392. No gene is listed for this step.
4) CDP-4-dehydro-3,6-dideoxy-D-glucose <=> CDP-3,6-dideoxy-D-glucose. Reaction R04265. No gene is listed for this step.
5) CDP-3,6-dideoxy-D-glucose <=> CDP-3,6-dideoxy-D-mannose (R04266, EC 5.1.3.10). Catalysed by CDP-paratose 2-epimerase: NIES932_19650.

[Polyamine biosynthesis, arginine => agmatine => putrescine => spermidine (module M00133, partly present)]
1) L-Arginine <=> Agmatine. L-Arginine <=> Agmatine + CO2 (R00566, EC 4.1.1.19). Catalysed by arginine decarboxylase: NIES932_00350, NIES932_20070.
2) Agmatine <=> Putrescine. Agmatine + H2O <=> Putrescine + Urea (R01157, EC 3.5.3.11). Catalysed by agmatinase: NIES932_03420, NIES932_15810.
3) New starting compound: S-Adenosyl-L-methionine <=> S-Adenosylmethioninamine. Reaction R00178. No gene is listed for this step.
4) S-Adenosylmethioninamine + Putrescine <=> Spermidine. Reaction R01920. No gene is listed for this step.

[Triacylglycerol biosynthesis (module M00089, partly present)]
1) sn-Glycerol 3-phosphate <=> 1-Acyl-sn-glycerol 3-phosphate. Reaction R00851. No gene is listed for this step.
2) 1-Acyl-sn-glycerol 3-phosphate <=> Phosphatidate. Phosphatidate + CoA <=> 1-Acyl-sn-glycerol 3-phosphate + Acyl-CoA (R02241, EC 2.3.1.51). Catalysed by 1-acyl-sn-glycerol-3-phosphate acyltransferase: NIES932_05180.
3) Phosphatidate <=> 1,2-Diacyl-sn-glycerol. Reaction R02239. No gene is listed for this step.
4) 1,2-Diacyl-sn-glycerol <=> Triacylglycerol. Triacylglycerol + CoA <=> 1,2-Diacyl-sn-glycerol + Acyl-CoA (R02251, EC 2.3.1.20). Catalysed by diacylglycerol/phytol O-acyltransferase: NIES932_13270.

[Guanine ribonucleotide degradation, GMP => Urate (module M00959, partly present)]
1) GMP <=> Guanosine. GMP + H2O <=> Guanosine + Orthophosphate (R01227, EC 3.1.3.5). Catalysed by 5'-nucleotidase: NIES932_00920; 5'/3'-nucleotidase: NIES932_11240.
2) Guanosine <=> Guanine. Guanosine + Orthophosphate <=> Guanine + alpha-D-Ribose 1-phosphate (R02147, EC 2.4.2.1). Catalysed by purine-nucleoside/S-methyl-5'-thioadenosine phosphorylase / adenosine deaminase: NIES932_30520.
3) Guanine <=> Xanthine. Reaction R01676. No gene is listed for this step.
4) Xanthine <=> Urate. Reaction R02103 or R02107. No gene is listed for this step.

[GDP-DDmanHep biosynthesis, sedoheptulose-7P => GDP-DDmanHep (module M01028, partly present)]
1) Sedoheptulose 7-phosphate <=> D-glycero-alpha-D-manno-Heptose 7-phosphate (R09769, EC 5.3.1.28). Catalysed by D-sedoheptulose 7-phosphate isomerase: gmhA (NIES932_28060).
2) D-glycero-alpha-D-manno-Heptose 7-phosphate <=> D-glycero-alpha-D-manno-Heptose 1,7-bisphosphate. Reaction R09770. No gene is listed for this step.
3) D-glycero-alpha-D-manno-Heptose 1,7-bisphosphate <=> D-glycero-alpha-D-manno-Heptose 1-phosphate. D-glycero-alpha-D-manno-Heptose 1,7-bisphosphate + H2O <=> D-glycero-alpha-D-manno-Heptose 1-phosphate + Orthophosphate (R09771, EC 3.1.3.83). Catalysed by D-glycero-D-manno-heptose 1,7-bisphosphate phosphatase: NIES932_28050.
4) D-glycero-alpha-D-manno-Heptose 1-phosphate <=> GDP-D-glycero-alpha-D-manno-heptose. Reaction R09772. No gene is listed for this step.

[Further reactions]
3-Oxopropanoate <=> 3-Hydroxypropanoate. 3-Hydroxypropanoate + NADP+ <=> 3-Oxopropanoate + NADPH + H+ (R09289, EC 1.1.1.-). Catalysed by 3-hydroxy acid dehydrogenase / malonic semialdehyde reductase: NIES932_11570.
trans,trans-Farnesyl diphosphate <=> Presqualene diphosphate. 2 trans,trans-Farnesyl diphosphate <=> Diphosphate + Presqualene diphosphate (R00702, EC 2.5.1.21). Catalysed by farnesyl-diphosphate farnesyltransferase: NIES932_02910.
Presqualene diphosphate <=> Squalene. Presqualene diphosphate + NADPH + H+ <=> Diphosphate + Squalene + NADP+ (R02872, EC 2.5.1.21). Catalysed by farnesyl-diphosphate farnesyltransferase: NIES932_02910.
Acetaldehyde <=> Acetyl-CoA. Acetaldehyde + CoA + NAD+ <=> Acetyl-CoA + NADH + H+ (R00228, EC 1.2.1.10). Catalysed by acetaldehyde dehydrogenase / alcohol dehydrogenase: NIES932_05620.
2-Oxoglutarate <=> L-Glutamate. L-Glutamate + NADP+ + H2O <=> 2-Oxoglutarate + Ammonia + NADPH + H+ (R00248, EC 1.4.1.3). Catalysed by glutamate dehydrogenase (NAD(P)+): NIES932_19990.
5'-Methylthioadenosine <=> S-Methyl-5-thio-D-ribose 1-phosphate. 5'-Methylthioadenosine + Orthophosphate <=> Adenine + S-Methyl-5-thio-D-ribose 1-phosphate (R01402, EC 2.4.2.28). Catalysed by 5'-methylthioadenosine phosphorylase: NIES932_25070; purine-nucleoside/S-methyl-5'-thioadenosine phosphorylase / adenosine deaminase: NIES932_30520.
S-Methyl-5-thio-D-ribose 1-phosphate <=> S-Methyl-5-thio-D-ribulose 1-phosphate (R04420, EC 5.3.1.23). Catalysed by methylthioribose-1-phosphate isomerase: NIES932_14840.
trans-Anhydromevalonate 5-phosphate <=> Isopentenyl phosphate. trans-Anhydromevalonate 5-phosphate <=> Isopentenyl phosphate + CO2 (R12895, EC 4.1.1.126). Catalysed by flavin prenyltransferase: NIES932_17520.
Dolichyl phosphate D-mannose + [Protein]-L-serine <=> (Man)1 (Ser/Thr)1. Dolichyl phosphate D-mannose + [Protein]-L-serine <=> Dolichyl phosphate + G13027 (R07620, EC 2.4.1.109). Catalysed by dolichyl-phosphate-mannose-protein mannosyltransferase: NIES932_16370.
5-Oxopentanoate <=> Glutarate. 5-Oxopentanoate + NAD+ + H2O <=> Glutarate + NADH + H+ (R02401, EC 1.2.1.20). Catalysed by succinate-semialdehyde dehydrogenase / glutarate-semialdehyde dehydrogenase: NIES932_23390.
(S)-2-Hydroxyglutarate <=> 2-Oxoglutarate. (S)-2-Hydroxyglutarate + Quinone <=> 2-Oxoglutarate + Hydroquinone (R12217, EC 1.1.5.13). Catalysed by (S)-2-hydroxyglutarate dehydrogenase: NIES932_14280, NIES932_28040.
UDP-N-acetyl-alpha-D-glucosamine <=> UDP-3-O-(3-hydroxytetradecanoyl)-N-acetylglucosamine. (3R)-3-Hydroxytetradecanoyl-[acyl-carrier protein] + UDP-N-acetyl-alpha-D-glucosamine <=> Acyl-carrier protein + UDP-3-O-(3-hydroxytetradecanoyl)-N-acetylglucosamine (R04567, EC 2.3.1.129). Catalysed by UDP-N-acetylglucosamine acyltransferase: NIES932_09570.
UDP-3-O-(3-hydroxytetradecanoyl)-N-acetylglucosamine <=> UDP-3-O-(3-hydroxytetradecanoyl)-D-glucosamine. UDP-3-O-(3-hydroxytetradecanoyl)-N-acetylglucosamine + H2O <=> UDP-3-O-(3-hydroxytetradecanoyl)-D-glucosamine + Acetate (R04587, EC 3.5.1.108). Catalysed by UDP-3-O-[3-hydroxymyristoyl] N-acetylglucosamine deacetylase: NIES932_09590.
UDP-3-O-(3-hydroxytetradecanoyl)-D-glucosamine <=> UDP-2,3-bis(3-hydroxytetradecanoyl)glucosamine. UDP-3-O-(3-hydroxytetradecanoyl)-D-glucosamine + (3R)-3-Hydroxytetradecanoyl-[acyl-carrier protein] <=> UDP-2,3-bis(3-hydroxytetradecanoyl)glucosamine + Acyl-carrier protein (R04550, EC 2.3.1.191). Catalysed by UDP-3-O-[3-hydroxymyristoyl] glucosamine N-acyltransferase: NIES932_30960.
UDP-2,3-bis(3-hydroxytetradecanoyl)glucosamine + Lipid X <=> Lipid A disaccharide. UDP-2,3-bis(3-hydroxytetradecanoyl)glucosamine + Lipid X <=> UDP + Lipid A disaccharide (R04606, EC 2.4.1.182). Catalysed by lipid-A-disaccharide synthase: NIES932_09560.
D-Ribulose 1,5-bisphosphate <=> 2-Phosphoglycolate + 3-Phospho-D-glycerate. D-Ribulose 1,5-bisphosphate + Oxygen <=> 3-Phospho-D-glycerate + 2-Phosphoglycolate (R03140, EC 4.1.1.39). Catalysed by ribulose-bisphosphate carboxylase large chain: NIES932_27780; ribulose-bisphosphate carboxylase small chain: NIES932_27760.
2-Phosphoglycolate <=> Glycolate. 2-Phosphoglycolate + H2O <=> Glycolate + Orthophosphate (R01334, EC 3.1.3.18). Catalysed by phosphoglycolate phosphatase: NIES932_06180, NIES932_17280.
Glycolate + Oxygen <=> Glyoxylate + Hydrogen peroxide (R00475, EC 1.1.3.15). Catalysed by glycolate dehydrogenase FAD-linked subunit: NIES932_17130; glycolate dehydrogenase FAD-binding subunit: NIES932_29440; glycolate dehydrogenase iron-sulfur subunit: NIES932_29430.
D-Glycerate <=> 3-Phospho-D-glycerate. ATP + D-Glycerate <=> ADP + 3-Phospho-D-glycerate (R01514, EC 2.7.1.31). Catalysed by D-glycerate 3-kinase: NIES932_22750.
1-Deoxy-D-xylulose 5-phosphate + Iminoglycine + Thiocarboxy-[sulfur-carrier protein] <=> 2-[(2R,5Z)-2-Carboxy-4-methylthiazol-5(2H)-ylidene]ethyl phosphate. 1-Deoxy-D-xylulose 5-phosphate + Iminoglycine + Thiocarboxy-[sulfur-carrier protein] <=> 2-[(2R,5Z)-2-Carboxy-4-methylthiazol-5(2H)-ylidene]ethyl phosphate + Sulfur-carrier protein + 2 H2O (R10247, EC 2.8.1.10). Catalysed by thiazole synthase: NIES932_02280.
Chorismate <=> 4-Hydroxybenzoate. 4-Hydroxybenzoate + Pyruvate <=> Chorismate (R01302, EC 4.1.3.40). Catalysed by chorismate lyase: NIES932_09480.
4-Hydroxybenzoate + all-trans-Polyprenyl diphosphate <=> 4-Hydroxy-3-polyprenylbenzoate. all-trans-Polyprenyl diphosphate + 4-Hydroxybenzoate <=> 4-Hydroxy-3-polyprenylbenzoate + Diphosphate (R05000, EC 2.5.1.39). Catalysed by 4-hydroxybenzoate polyprenyltransferase: NIES932_01730.
4-Hydroxy-3-polyprenylbenzoate <=> 2-Polyprenylphenol. 2-Polyprenylphenol + CO2 <=> 4-Hydroxy-3-polyprenylbenzoate (R04985, EC 4.1.1.98). Catalysed by 4-hydroxy-3-polyprenylbenzoate decarboxylase: NIES932_00810; flavin prenyltransferase: NIES932_17520.
2-Polyprenyl-6-methoxyphenol <=> 2-Methoxy-6-all-trans-polyprenyl-1,4-benzoquinol. 2-Polyprenyl-6-methoxyphenol + Oxygen <=> 2-Methoxy-6-all-trans-polyprenyl-1,4-benzoquinol + H2O (R12658, EC 1.14.13.-). Catalysed by 2-octaprenyl-6-methoxyphenol hydroxylase: NIES932_01350.
Xylitol <=> D-Xylulose. Xylitol + NAD+ <=> D-Xylulose + NADH + H+ (R01896, EC 1.1.1.14). Catalysed by L-iditol 2-dehydrogenase: NIES932_01230, NIES932_15560.
N-Succinyl-2-L-amino-6-oxoheptanedioate <=> N-Succinyl-LL-2,6-diaminoheptanedioate. N-Succinyl-LL-2,6-diaminoheptanedioate + 2-Oxoglutarate <=> N-Succinyl-2-L-amino-6-oxoheptanedioate + L-Glutamate (R04475, EC 2.6.1.17). Catalysed by acetylornithine/N-succinyldiaminopimelate aminotransferase: NIES932_19230.
Coproporphyrin III <=> Fe-coproporphyrin III. Fe-coproporphyrin III + 2 H+ <=> Coproporphyrin III + Fe2+ (R11329, EC 4.99.1.9). Catalysed by protoporphyrin/coproporphyrin ferrochelatase: NIES932_17770, NIES932_29880.
Oxaloacetate + Propanoyl-CoA <=> 2-Methylcitrate. 2-Methylcitrate + CoA <=> Propanoyl-CoA + Oxaloacetate + H2O (R00931, EC 2.3.3.5). Catalysed by 2-methylcitrate synthase: NIES932_03600.
(Z)-But-2-ene-1,2,3-tricarboxylate <=> (2S,3R)-3-Hydroxybutane-1,2,3-tricarboxylate. (2S,3R)-3-Hydroxybutane-1,2,3-tricarboxylate <=> (Z)-But-2-ene-1,2,3-tricarboxylate + H2O (R04425, EC 4.2.1.99). Catalysed by aconitate hydratase 2 / 2-methylisocitrate dehydratase: NIES932_27530.
Oxaloacetate <=> L-Aspartate. L-Aspartate + 2-Oxoglutarate <=> Oxaloacetate + L-Glutamate (R00355, EC 2.6.1.1). Catalysed by aspartate aminotransferase: NIES932_08180.
Anthraniloyl-CoA <=> 2-Methylquinolin-4-ol. Anthraniloyl-CoA + 2 Malonyl-CoA <=> 2-Methylquinolin-4-ol + 3 CO2 + 3 CoA (R12049, EC 2.3.1.-). Catalysed by acyl carrier protein: NIES932_12710.
Indoleglycerol phosphate <=> Indole. Indoleglycerol phosphate <=> Indole + D-Glyceraldehyde 3-phosphate (R02340, EC 4.2.1.20). Catalysed by tryptophan synthase alpha chain: NIES932_05400; tryptophan synthase beta chain: NIES932_13700.
Acetate <=> Acetyl-CoA. ATP + Acetate + CoA <=> AMP + Diphosphate + Acetyl-CoA (R00235, EC 6.2.1.1). Catalysed by acetyl-CoA synthetase: NIES932_30660.
5,10-Methylenetetrahydrofolate <=> 5-Methyltetrahydrofolate. 5-Methyltetrahydrofolate + NAD+ <=> 5,10-Methylenetetrahydrofolate + NADH + H+ (R07168, EC 1.5.1.54). Catalysed by methylenetetrahydrofolate reductase (NADH): NIES932_20660.
3-Amino-2-oxopropyl phosphate <=> Pyridoxine phosphate. 3-Amino-2-oxopropyl phosphate + 1-Deoxy-D-xylulose 5-phosphate <=> Pyridoxine phosphate + Orthophosphate + 2 H2O (R05838, EC 2.6.99.2). Catalysed by pyridoxine 5-phosphate synthase: NIES932_06680.
Pyridoxine phosphate <=> Pyridoxal phosphate. Pyridoxine phosphate + Oxygen <=> Hydrogen peroxide + Pyridoxal phosphate (R00278, EC 1.4.3.5). Catalysed by pyridoxamine 5'-phosphate oxidase: NIES932_20110.
L-4-Hydroxyphenylglycine + L-Arginine + L-Serine <=> Nocardicin G. 5 ATP + 3 L-4-Hydroxyphenylglycine + L-Arginine + L-Serine + H2O <=> 5 AMP + 5 Diphosphate + Nocardicin G + L-4-Hydroxyphenylglycyl-L-arginine (R10880). Catalysed by MbtH protein: NIES932_19530.
2-Dehydro-3-deoxy-6-phospho-D-gluconate <=> D-Glyceraldehyde 3-phosphate + Pyruvate (R05605, EC 4.1.2.14). Catalysed by 2-dehydro-3-deoxyphosphogluconate aldolase / (4S)-4-hydroxy-2-oxoglutarate aldolase: NIES932_10850.
2-trans,6-trans-Farnesal <=> Farnesoic acid. 2-trans,6-trans-Farnesal + NAD+ + H2O <=> Farnesoic acid + NADH + H+ (R08146, EC 1.2.1.3). Catalysed by aldehyde dehydrogenase (NAD+): NIES932_20350.
5-Amino-6-(1-D-ribitylamino)uracil <=> 5-Amino-5-(4-hydroxybenzyl)-6-(D-ribitylimino)-5,6-dihydrouracil. 5-Amino-6-(1-D-ribitylamino)uracil + L-Tyrosine + S-Adenosyl-L-methionine <=> 5-Amino-5-(4-hydroxybenzyl)-6-(D-ribitylimino)-5,6-dihydrouracil + Iminoglycine + L-Methionine + 5'-Deoxyadenosine (R12161, EC 2.5.1.147). Catalysed by 5-amino-6-(D-ribitylamino)uracil---L-tyrosine 4-hydroxyphenyl transferase: NIES932_30160.
5-Amino-5-(4-hydroxybenzyl)-6-(D-ribitylimino)-5,6-dihydrouracil <=> 7,8-Didemethyl-8-hydroxy-5-deazariboflavin. 5-Amino-5-(4-hydroxybenzyl)-6-(D-ribitylimino)-5,6-dihydrouracil + S-Adenosyl-L-methionine <=> 7,8-Didemethyl-8-hydroxy-5-deazariboflavin + Ammonia + L-Methionine + 5'-Deoxyadenosine (R12162, EC 4.3.1.32). Catalysed by 7,8-didemethyl-8-hydroxy-5-deazariboflavin synthase: NIES932_05040.
7,8-Diaminononanoate <=> Dethiobiotin. ATP + 7,8-Diaminononanoate + CO2 <=> ADP + Orthophosphate + Dethiobiotin (R03182, EC 6.3.3.3). Catalysed by dethiobiotin synthetase: NIES932_01400.
Starch <=> Maltodextrin. Starch + n H2O <=> (n+1) Maltodextrin (R11261, EC 3.2.1.68). Catalysed by isoamylase: NIES932_25010.
L-Threonine <=> 2-Oxobutanoate. L-Threonine <=> 2-Oxobutanoate + Ammonia (R00996, EC 4.3.1.19). Catalysed by threonine dehydratase: NIES932_07750.
7,8-Dihydroneopterin 3'-triphosphate <=> 6-Pyruvoyltetrahydropterin. 7,8-Dihydroneopterin 3'-triphosphate <=> 6-Pyruvoyltetrahydropterin + Triphosphate (R04286, EC 4.2.3.12). Catalysed by 6-pyruvoyltetrahydropterin/6-carboxytetrahydropterin synthase: NIES932_06030, NIES932_12740.
(2R)-O-Phospho-3-sulfolactate <=> (2R)-3-Sulfolactate. (2R)-O-Phospho-3-sulfolactate + H2O <=> (2R)-3-Sulfolactate + Orthophosphate (R05789, EC 3.1.3.71). Catalysed by 2-phosphosulfolactate phosphatase: NIES932_13330.
Sedoheptulose 7-phosphate <=> D-glycero-beta-D-manno-Heptose 7-phosphate (R05645, EC 5.3.1.28). Catalysed by D-sedoheptulose 7-phosphate isomerase: gmhA.
D-glycero-beta-D-manno-Heptose 1,7-bisphosphate <=> D-glycero-beta-D-manno-Heptose 1-phosphate. D-glycero-beta-D-manno-Heptose 1,7-bisphosphate + H2O <=> D-glycero-beta-D-manno-Heptose 1-phosphate + Orthophosphate (R05647, EC 3.1.3.82). Catalysed by D-glycero-D-manno-heptose 1,7-bisphosphate phosphatase: NIES932_28050.
L-Tyrosine <=> 3-(4-Hydroxyphenyl)pyruvate. L-Tyrosine + 2-Oxoglutarate <=> 3-(4-Hydroxyphenyl)pyruvate + L-Glutamate (R00734, EC 2.6.1.1, 2.6.1.9). Catalysed by aspartate aminotransferase: NIES932_08180; histidinol-phosphate aminotransferase: NIES932_29550.
3-(4-Hydroxyphenyl)pyruvate <=> Homogentisate. 3-(4-Hydroxyphenyl)pyruvate + Oxygen <=> Homogentisate + CO2 (R02521, EC 1.13.11.27). Catalysed by 4-hydroxyphenylpyruvate dioxygenase: NIES932_08280.
L-Serine <=> Pyruvate. L-Serine <=> Pyruvate + Ammonia (R00220, EC 4.3.1.19). Catalysed by threonine dehydratase: NIES932_07750.
3-Aminopropanal <=> beta-Alanine. 3-Aminopropanal + NAD+ + H2O <=> beta-Alanine + NADH + H+ (R00904, EC 1.2.1.3). Catalysed by aldehyde dehydrogenase (NAD+): NIES932_20350.
L-Histidine <=> Hercynine. L-Histidine + 3 S-Adenosyl-L-methionine + H+ <=> Hercynine + 3 S-Adenosyl-L-homocysteine (R01169, EC 2.1.1.44). Catalysed by L-histidine Nalpha-methyltransferase: NIES932_31230.
Decaprenol phosphate + UDP-N-acetyl-D-glucosamine <=> GlcNAc-pyrophosphoryldecaprenol. UDP-N-acetyl-D-glucosamine + Decaprenol phosphate <=> UMP + GlcNAc-pyrophosphoryldecaprenol (R12075, EC 2.7.8.35). Catalysed by UDP-GlcNAc:undecaprenyl-phosphate/decaprenyl-phosphate GlcNAc-1-phosphate transferase: NIES932_25580.
1D-myo-Inositol 3-phosphate <=> myo-Inositol. 1D-myo-Inositol 3-phosphate + H2O <=> myo-Inositol + Orthophosphate (R01187, EC 3.1.3.25). Catalysed by myo-inositol-1(or 4)-monophosphatase: NIES932_00430, NIES932_30050.
N4-Acetylaminobutanal <=> 4-Acetamidobutanoate. N4-Acetylaminobutanal + NAD+ + H2O <=> 4-Acetamidobutanoate + NADH + H+ (R05050, EC 1.2.1.3). Catalysed by aldehyde dehydrogenase (NAD+): NIES932_20350.
UDP-alpha-D-galactose <=> UDP-glucose. UDP-glucose <=> UDP-alpha-D-galactose (R00291, EC 5.1.3.2). Catalysed by UDP-glucose 4-epimerase: NIES932_09350, NIES932_28470.
2,5-Dioxopentanoate <=> 2-Oxoglutarate. 2,5-Dioxopentanoate + NADP+ + H2O <=> 2-Oxoglutarate + NADPH + H+ (R00264, EC 1.2.1.3). Catalysed by aldehyde dehydrogenase (NAD+): NIES932_20350.
(S)-1-Pyrroline-5-carboxylate <=> L-Proline. L-Proline + NAD+ <=> (S)-1-Pyrroline-5-carboxylate + NADH + H+ (R01248, EC 1.5.1.2). Catalysed by pyrroline-5-carboxylate reductase: NIES932_05230.
4-Amino-5-hydroxymethyl-2-methylpyrimidine diphosphate + 4-Methyl-5-(2-phosphooxyethyl)thiazole <=> Thiamin monophosphate. 4-Amino-5-hydroxymethyl-2-methylpyrimidine diphosphate + 4-Methyl-5-(2-phosphooxyethyl)thiazole <=> Diphosphate + Thiamin monophosphate (R03223, EC 2.5.1.3). Catalysed by thiamine-phosphate pyrophosphorylase: NIES932_10170.
1,6-Anhydro-N-acetyl-beta-muramate <=> N-Acetylmuramic acid 6-phosphate. ATP + 1,6-Anhydro-N-acetyl-beta-muramate + H2O <=> ADP + N-Acetylmuramic acid 6-phosphate (R12755, EC 2.7.1.170). Catalysed by anhydro-N-acetylmuramic acid kinase: NIES932_21530.
3-Phospho-D-glycerate <=> 3-Phosphonooxypyruvate. 3-Phospho-D-glycerate + NAD+ <=> 3-Phosphonooxypyruvate + NADH + H+ (R01513, EC 1.1.1.95). Catalysed by D-3-phosphoglycerate dehydrogenase / 2-oxoglutarate reductase: NIES932_06880, NIES932_28460.
Succinate semialdehyde <=> Succinate. Succinate semialdehyde + NAD+ + H2O <=> Succinate + NADH + H+ (R00713, EC 1.2.1.16). Catalysed by succinate-semialdehyde dehydrogenase / glutarate-semialdehyde dehydrogenase: NIES932_23390.
Succinate semialdehyde <=> Succinate. Succinate semialdehyde + NADP+ + H2O <=> Succinate + NADPH + H+ (R00714, EC 1.2.1.16, 1.2.1.79). Catalysed by succinate-semialdehyde dehydrogenase / glutarate-semialdehyde dehydrogenase: NIES932_23390.
L-Arogenate <=> L-Tyrosine. L-Arogenate + NADP+ <=> L-Tyrosine + CO2 + NADPH + H+ (R00733, EC 1.3.1.78). Catalysed by arogenate dehydrogenase (NADP+): NIES932_09070.
Phosphatidate <=> CDP-diacylglycerol. CTP + Phosphatidate <=> Diphosphate + CDP-diacylglycerol (R01799, EC 2.7.7.41). Catalysed by phosphatidate cytidylyltransferase: NIES932_05120.
L-Arogenate <=> L-Phenylalanine. L-Arogenate <=> L-Phenylalanine + H2O + CO2 (R00691, EC 4.2.1.51). Catalysed by prephenate dehydratase: NIES932_07160.
UDP-glucuronate <=> UDP-D-xylose. UDP-glucuronate <=> UDP-D-xylose + CO2 (R01384, EC 4.1.1.35). Catalysed by UDP-glucuronate decarboxylase: NIES932_10450.
UDP-glucose <=> UDP-6-sulfoquinovose. UDP-glucose + Sulfite <=> UDP-6-sulfoquinovose + H2O (R05775, EC 3.13.1.1). Catalysed by UDP-sulfoquinovose synthase: NIES932_21170.
gamma-L-Glutamyl-L-cysteine <=> Glutathione. ATP + gamma-L-Glutamyl-L-cysteine + Glycine <=> ADP + Orthophosphate + Glutathione (R00497, EC 6.3.2.3). Catalysed by glutathione synthase: NIES932_24340.
Starch <=> D-Glucose 1-phosphate. Starch + Orthophosphate <=> Amylose + D-Glucose 1-phosphate (R02111, EC 2.4.1.1). Catalysed by glycogen phosphorylase: NIES932_07480; 4-alpha-glucanotransferase: NIES932_05160.
Hexadecanoic acid <=> Palmitoyl-CoA. ATP + Hexadecanoic acid + CoA <=> AMP + Palmitoyl-CoA + Diphosphate (R01280, EC 6.2.1.3). Catalysed by long-chain-fatty-acid---CoA ligase: NIES932_02500.
Ubiquinone + NADH + H+ => Ubiquinol + NAD+. Ubiquinone + NADH + H+ + 4 H+ <=> Ubiquinol + NAD+ + 4 H+ (R11945, EC 7.1.1.2). Catalysed by NAD(P)H-quinone oxidoreductase subunit 1: NIES932_03590; NAD(P)H-quinone oxidoreductase subunit 2: NIES932_01840; NAD(P)H-quinone oxidoreductase subunit 3: NIES932_13730; NAD(P)H-quinone oxidoreductase subunit 4: NIES932_06000, NIES932_11970, NIES932_13560, NIES932_22460; NAD(P)H-quinone oxidoreductase subunit 4L: NIES932_03560; NAD(P)H-quinone oxidoreductase subunit 5: NIES932_03140, NIES932_06010, NIES932_11980; NAD(P)H-quinone oxidoreductase subunit 6: NIES932_03570; NAD(P)H-quinone oxidoreductase subunit H: NIES932_27800; NAD(P)H-quinone oxidoreductase subunit I: NIES932_03580; NAD(P)H-quinone oxidoreductase subunit J: ndhJ (NIES932_13710); NAD(P)H-quinone oxidoreductase subunit L: NIES932_05380; NAD(P)H-quinone oxidoreductase subunit M: NIES932_09610; NAD(P)H-quinone oxidoreductase subunit N: NIES932_09660; bidirectional [NiFe] hydrogenase diaphorase subunit: NIES932_19410; bidirectional [NiFe] hydrogenase diaphorase subunit: NIES932_19420; bidirectional [NiFe] hydrogenase diaphorase subunit: NIES932_19430.
D-Ribose 5-phosphate <=> 5-Phospho-alpha-D-ribose 1-diphosphate. ATP + D-Ribose 5-phosphate <=> AMP + 5-Phospho-alpha-D-ribose 1-diphosphate (R01049, EC 2.7.6.1). Catalysed by ribose-phosphate pyrophosphokinase: NIES932_11940.
Plastoquinol + Oxidized plastocyanin => Plastoquinone + Reduced plastocyanin. Plastoquinol + 2 Oxidized plastocyanin + 2 H+ <=> Plastoquinone + 2 Reduced plastocyanin + 4 H+ (R03817, EC 7.1.1.6). Catalysed by cytochrome b6-f complex iron-sulfur subunit: NIES932_07050, NIES932_21000.
Plastoquinone + H2O => Plastoquinol + Oxygen. 2 H2O + 2 Plastoquinone + 4 hn <=> Oxygen + 2 Plastoquinol (R09503, EC 1.10.3.9). Catalysed by photosystem II P680 reaction center D1 protein: NIES932_00930, NIES932_00970, NIES932_05710, NIES932_05760, NIES932_10150, NIES932_11100, NIES932_15270, NIES932_26900; photosystem II P680 reaction center D2 protein: NIES932_15600, NIES932_22320.
Reduced plastocyanin + Oxidized ferredoxin => Oxidized plastocyanin + Reduced ferredoxin. Reduced plastocyanin + Oxidized ferredoxin + hn <=> Oxidized plastocyanin + Reduced ferredoxin (R09542, EC 1.97.1.12). Catalysed by photosystem I P700 chlorophyll a apoprotein A1: NIES932_14820; photosystem I P700 chlorophyll a apoprotein A2: NIES932_14830; photosystem I iron-sulfur center: NIES932_21430.
